blankName (saracardoso/Metabolic_Models): N-glycan metabolism
Organism: Homo sapiens
84 reactions and 69 genes.

- dolichyl-phosphate-D-mannose + G00006 → dolichyl-phosphate + G10595 + H+ in the endoplasmic reticulum. MAR07274 (EC 2.4.1.258), encoded by ALG3.
- dolichyl-phosphate + H2O → dolichol + Pi in the endoplasmic reticulum. MAR07261 (EC 2.4.1.256), encoded by ALG10. Closed in the default model.
- dolichol [endoplasmic reticulum] → dolichol [cytosol]. Dolichol Diffusion, Human (Uterus) (EC 3.6.1.43), no gene assigned. Closed in the default model.
- CTP + dolichol → CDP + dolichyl-phosphate + H+ in the cytosol. MAR07263 (EC 2.7.1.108), encoded by DOLK. Closed in the default model.
- dolichyl-phosphate + UDP-N-acetylglucosamine → N-acetyl-D-glucosaminyldiphosphodolichol + UMP in the cytosol. MAR07264 (EC 2.7.8.15), encoded by DPAGT1.
- N-acetyl-D-glucosaminyldiphosphodolichol + UDP-N-acetylglucosamine → H+ + N,N-chitobiosyldiphosphodolichol + UDP in the cytosol. MAR07265 (EC 2.4.1.141), encoded by ALG13 or ALG14.
- GDP-mannose + N,N-chitobiosyldiphosphodolichol → beta-D-mannosyldiacetylchitobiosyldiphosphodolichol + GDP + H+ in the cytosol. MAR07266 (EC 2.4.1.142), encoded by ALG1.
- beta-D-mannosyldiacetylchitobiosyldiphosphodolichol + GDP-mannose → alpha-D-mannosyl-beta-D-mannosyl-diacetylchitobiosyldiphosphodolichol + GDP + H+ in the cytosol. MAR07267 (EC 2.4.1.132), encoded by ALG2.
- alpha-D-mannosyl-beta-D-mannosyl-diacetylchitobiosyldiphosphodolichol + GDP-mannose → G00005 + GDP + H+ in the cytosol. MAR07268 (EC 2.4.1.257), encoded by ALG2.
- G00005 + GDP-mannose → G10526 + GDP + H+ in the cytosol. MAR07269 (EC 2.4.1.131), encoded by ALG11.
- G10526 + GDP-mannose → G00006 + GDP + H+ in the cytosol. MAR07270 (EC 2.4.1.131), encoded by ALG11.
- dolichyl-phosphate + GDP-mannose → dolichyl-phosphate-D-mannose + GDP in the cytosol. MAR07271 (EC 2.4.1.83), encoded by (DPM1 and DPM2 and DPM3) or ALG12.
- dolichyl-phosphate + UDP-glucose → UDP + dolichyl-D-glucosyl-phosphate in the cytosol. UDPglucose:Dolichyl-Phosphate Beta-D-Glucosyltransferase (Liver) (EC 2.4.1.117), encoded by ALG5. PMID 8280060.
- dolichyl-D-glucosyl-phosphate [cytosol] → dolichyl-D-glucosyl-phosphate [endoplasmic reticulum]. Dolichyl Beta-D-Glucosyl Phosphate Flippase (Liver), no gene assigned. PMID 12137737.
- dolichyl-D-glucosyl-phosphate + G00007 → dolichyl-phosphate + G10598 + H+ in the endoplasmic reticulum. MAR07279 (EC 2.4.1.267), encoded by ALG6.
- dolichyl-phosphate + UDP-glucose → dolichyl-D-glucosyl-phosphate + UDP in the endoplasmic reticulum. MAR07278 (EC 2.4.1.117), encoded by ALG5. Closed in the default model.
- dolichyl-D-glucosyl-phosphate + G10598 → dolichyl-phosphate + G10599 + H+ in the endoplasmic reticulum. MAR07280 (EC 2.4.1.265), encoded by ALG8.
- dolichyl-D-glucosyl-phosphate + G10599 → (Glc)3 (GlcNAc)2 (Man)9 (PP-Dol)1 + dolichyl-phosphate + H+ in the endoplasmic reticulum. MAR07281 (EC 2.4.1.256), encoded by ALG10 or ALG10B or ALG8.
- (Glc)3 (GlcNAc)2 (Man)9 (PP-Dol)1 + [protein]-L-asparagine → (alpha-D-Glucosyl)3-(alpha-D-mannosyl)8-beta-D-mannosyl-diacetylchitobiosyl-L-asparagine (protein) + dolichyl-diphosphate + H+ in the endoplasmic reticulum. MAR07285 (EC 2.4.99.18), encoded by (RPN2 and DAD1 and STT3A and RPN1 and DDOST) or (TUSC3 and RPN2 and DAD1 and STT3B and RPN1 and DDOST).
- (alpha-D-Glucosyl)3-(alpha-D-mannosyl)8-beta-D-mannosyl-diacetylchitobiosyl-L-asparagine (protein) + H2O → (alpha-D-Glucosyl)2-(alpha-D-mannosyl)8-beta-D-mannosyl-diacetylchitobiosyl-L-asparagine (protein) + glucose in the endoplasmic reticulum. MAR07286 (EC 3.2.1.106), encoded by MOGS.
- (alpha-D-Glucosyl)2-(alpha-D-mannosyl)8-beta-D-mannosyl-diacetylchitobiosyl-L-asparagine (protein) + H2O → (alpha-D-Glucosyl)-(alpha-D-mannosyl)8-beta-D-mannosyl-diacetylchitobiosyl-L-asparagine (protein) + glucose in the endoplasmic reticulum. MAR07287 (EC 3.2.1.84), encoded by GANAB.
- (alpha-D-Glucosyl)-(alpha-D-mannosyl)8-beta-D-mannosyl-diacetylchitobiosyl-L-asparagine (protein) + H2O → glucosyl-(alpha-D-mannosyl)7-beta-D-mannosyl-diacetylchitobiosyl-L-asparagine, isoform C (protein) + mannose in the endoplasmic reticulum. MAR07288, no gene assigned.
- glucosyl-(alpha-D-mannosyl)7-beta-D-mannosyl-diacetylchitobiosyl-L-asparagine, isoform C (protein) + H2O → glucosyl-(alpha-D-mannosyl)6-beta-D-mannosyl-diacetylchitobiosyl-L-asparagine (protein) + mannose in the endoplasmic reticulum. MAR07291 (EC 3.2.1.113), encoded by MAN1A1 or MAN1C1 or MAN1B1 or MAN1A2.
- (alpha-D-Glucosyl)-(alpha-D-mannosyl)8-beta-D-mannosyl-diacetylchitobiosyl-L-asparagine (protein) + H2O → glucosyl-(alpha-D-mannosyl)7-beta-D-mannosyl-diacetylchitobiosyl-L-asparagine, isoform B (protein) + mannose in the endoplasmic reticulum. MAR07289 (EC 3.2.1.113), encoded by MAN1A1 or MAN1C1 or MAN1B1 or MAN1A2. Closed in the default model.
- glucosyl-(alpha-D-mannosyl)7-beta-D-mannosyl-diacetylchitobiosyl-L-asparagine, isoform B (protein) + H2O → glucosyl-(alpha-D-mannosyl)6-beta-D-mannosyl-diacetylchitobiosyl-L-asparagine (protein) + mannose in the endoplasmic reticulum. MAR07292, no gene assigned. Closed in the default model.
- (alpha-D-Glucosyl)-(alpha-D-mannosyl)8-beta-D-mannosyl-diacetylchitobiosyl-L-asparagine (protein) + H2O → (alpha-D-mannosyl)8-beta-D-mannosyl-diacetylchitobiosyl-L-asparagine (protein) + glucose in the endoplasmic reticulum. MAR07290, no gene assigned. Closed in the default model.
- (alpha-D-mannosyl)8-beta-D-mannosyl-diacetylchitobiosyl-L-asparagine (protein) + H2O → (alpha-D-mannosyl)7-beta-D-mannosyl-diacetylchitobiosyl-L-asparagine, isoform B (protein) + mannose in the endoplasmic reticulum. MAR07293 (EC 3.2.1.113), encoded by MAN1A1 or MAN1C1 or MAN1B1 or MAN1A2. Closed in the default model.
- dolichyl-diphosphate + H2O → dolichyl-phosphate + H+ + Pi in the endoplasmic reticulum. MAR08691, encoded by DOLPP1.
- dolichyl-D-glucosyl-phosphate + H2O → dolichyl-phosphate + glucose + H+ in the endoplasmic reticulum. MAR08692, no gene assigned. Closed in the default model.
- dolichyl-phosphate-D-mannose + G10595 → dolichyl-phosphate + G10596 + H+ in the endoplasmic reticulum. MAR07275 (EC 2.4.1.259), encoded by (DPM1 and DPM2 and DPM3) or ALG9.
- dolichyl-phosphate-D-mannose + G10596 → dolichyl-phosphate + G10597 + H+ in the endoplasmic reticulum. MAR07276 (EC 2.4.1.260), encoded by ALG12 or ALG3.
- dolichyl-phosphate-D-mannose + G10597 → dolichyl-phosphate + G00007 + H+ in the endoplasmic reticulum. MAR07277 (EC 2.4.1.261), encoded by ALG9.
- (alpha-D-Glucosyl)3-(alpha-D-mannosyl)8-beta-D-mannosyl-diacetylchitobiosyl-L-asparagine (protein) + 4 H2O → (alpha-D-mannosyl)7-beta-D-mannosyl-diacetylchitobiosyl-L-asparagine, isoform A (protein) + 3 glucose + mannose in the Golgi apparatus. MAR07301, no gene assigned. Closed in the default model.
- (alpha-D-mannosyl)7-beta-D-mannosyl-diacetylchitobiosyl-L-asparagine, isoform A (protein) + H2O → (alpha-D-mannosyl)6-beta-D-mannosyl-diacetylchitobiosyl-L-asparagine (protein) (A) + mannose in the Golgi apparatus. MAR07310 (EC 3.2.1.113), encoded by MAN1A1 or MAN1C1 or MAN1B1 or MAN1A2. Closed in the default model.
- (alpha-D-mannosyl)6-beta-D-mannosyl-diacetylchitobiosyl-L-asparagine (protein) (A) + H2O → (alpha-D-mannosyl)5-beta-D-mannosyl-diacetylchitobiosyl-L-asparagine (protein) (C) + mannose in the Golgi apparatus. MAR07315 (EC 3.2.1.113), encoded by MAN1A1 or MAN1C1 or MAN1B1 or MAN1A2. Closed in the default model.
- (alpha-D-mannosyl)5-beta-D-mannosyl-diacetylchitobiosyl-L-asparagine (protein) (C) + H2O → (alpha-D-mannosyl)4-beta-D-mannosyl-diacetylchitobiosyl-L-asparagine (protein) + mannose in the Golgi apparatus. MAR07320 (EC 3.2.1.113), encoded by MAN1A1 or MAN1C1 or MAN1B1 or MAN1A2. Closed in the default model.
- (alpha-D-mannosyl)4-beta-D-mannosyl-diacetylchitobiosyl-L-asparagine (protein) + UDP-N-acetylglucosamine → H+ + nm4masn + UDP in the Golgi apparatus. MAR07323 (EC 2.4.1.101), encoded by MGAT1.
- 2 H2O + nm4masn → 2 mannose + nm2masn in the Golgi apparatus. MAR07324 (EC 3.2.1.114), encoded by MAN2A1 or MAN2A2.
- nm2masn + UDP-N-acetylglucosamine → H+ + n2m2masn + UDP in the Golgi apparatus. MAR07325 (EC 2.4.1.143), encoded by MGAT2.
- n2m2masn + UDP-N-acetylglucosamine → H+ + n2m2nmasn + UDP in the Golgi apparatus. MAR07326 (EC 2.4.1.144), encoded by MGAT3.
- n2m2masn + UDP-N-acetylglucosamine → G00020 + H+ + UDP in the Golgi apparatus. MAR07327 (EC 2.4.1.145), encoded by MGAT4A or MGAT4B or MGAT4C.
- G00020 + UDP-N-acetylglucosamine → G00021 + H+ + UDP in the Golgi apparatus. MAR07328 (EC 2.4.1.155), encoded by MGAT5.
- G00021 + UDP-N-acetylglucosamine → G00022 + H+ + UDP in the Golgi apparatus. MAR07329 (EC 2.4.1.201), encoded by MGAT4C. PMID 10570912.
- GDP-L-fucose + n2m2masn → fn2m2masn + GDP + H+ in the Golgi apparatus. MAR07332 (EC 2.4.1.68), encoded by FUT8. Closed in the default model.
- fn2m2masn + 2 UDP-galactose → 2 H+ + l2fn2m2masn + 2 UDP in the Golgi apparatus. MAR07333 (EC 2.4.1.38), encoded by B4GALT1 or B4GALT2 or B4GALT5 or B4GALT3. Closed in the default model.
- 2 CMP-N-acetylneuraminate + l2fn2m2masn → 2 CMP + 2 H+ + PA6 in the Golgi apparatus. MAR07334 (EC 2.4.99.1), encoded by ST6GAL1 or ST6GAL2. Closed in the default model.
- n2m2masn + UDP-N-acetylglucosamine → H+ + n3m2masn + UDP in the Golgi apparatus. MAR08693 (EC 2.4.1.145), encoded by MGAT4A or MGAT4B or MGAT4C.
- n3m2masn + UDP-N-acetylglucosamine → H+ + n4m2masn + UDP in the Golgi apparatus. MAR08694 (EC 2.4.1.155), encoded by MGAT5.
- n4m2masn + UDP-N-acetylglucosamine → H+ + n5m2masn + UDP in the Golgi apparatus. MAR08695, no gene assigned.
- (alpha-D-mannosyl)7-beta-D-mannosyl-diacetylchitobiosyl-L-asparagine, isoform A (protein) + H2O → (alpha-D-mannosyl)6-beta-D-mannosyl-diacetylchitobiosyl-L-asparagine (protein) (C) + mannose in the Golgi apparatus. MAR07313 (EC 3.2.1.113), encoded by MAN1A1 or MAN1C1 or MAN1B1 or MAN1A2. Closed in the default model.
- (alpha-D-mannosyl)6-beta-D-mannosyl-diacetylchitobiosyl-L-asparagine (protein) (C) + H2O → (alpha-D-mannosyl)5-beta-D-mannosyl-diacetylchitobiosyl-L-asparagine (protein) (C) + mannose in the Golgi apparatus. MAR07319 (EC 3.2.1.113), encoded by MAN1A1 or MAN1C1 or MAN1B1 or MAN1A2. Closed in the default model.
- (alpha-D-Glucosyl)2-(alpha-D-mannosyl)8-beta-D-mannosyl-diacetylchitobiosyl-L-asparagine (protein) + 3 H2O → (alpha-D-mannosyl)7-beta-D-mannosyl-diacetylchitobiosyl-L-asparagine, isoform A (protein) + 2 glucose + mannose in the Golgi apparatus. MAR07302, no gene assigned. Closed in the default model.
- (alpha-D-Glucosyl)-(alpha-D-mannosyl)8-beta-D-mannosyl-diacetylchitobiosyl-L-asparagine (protein) + 2 H2O → (alpha-D-mannosyl)7-beta-D-mannosyl-diacetylchitobiosyl-L-asparagine, isoform A (protein) + glucose + mannose in the Golgi apparatus. MAR07303, no gene assigned. Closed in the default model.
- glucosyl-(alpha-D-mannosyl)7-beta-D-mannosyl-diacetylchitobiosyl-L-asparagine, isoform C (protein) + 2 H2O → (alpha-D-mannosyl)6-beta-D-mannosyl-diacetylchitobiosyl-L-asparagine (protein) (C) + glucose + mannose in the Golgi apparatus. MAR07304, no gene assigned. Closed in the default model.
- glucosyl-(alpha-D-mannosyl)7-beta-D-mannosyl-diacetylchitobiosyl-L-asparagine, isoform B (protein) + 2 H2O → (alpha-D-mannosyl)6-beta-D-mannosyl-diacetylchitobiosyl-L-asparagine (protein) (B2) + glucose + mannose in the Golgi apparatus. MAR07305, no gene assigned. Closed in the default model.
- (alpha-D-mannosyl)6-beta-D-mannosyl-diacetylchitobiosyl-L-asparagine (protein) (B2) + H2O → (alpha-D-mannosyl)5-beta-D-mannosyl-diacetylchitobiosyl-L-asparagine (protein) (B1) + mannose in the Golgi apparatus. MAR07317 (EC 3.2.1.113), encoded by MAN1A1 or MAN1C1 or MAN1B1 or MAN1A2. Closed in the default model.
- (alpha-D-mannosyl)5-beta-D-mannosyl-diacetylchitobiosyl-L-asparagine (protein) (B1) + H2O → (alpha-D-mannosyl)4-beta-D-mannosyl-diacetylchitobiosyl-L-asparagine (protein) + mannose in the Golgi apparatus. MAR07321 (EC 3.2.1.113), encoded by MAN1A1 or MAN1C1 or MAN1B1 or MAN1A2.
- (alpha-D-mannosyl)6-beta-D-mannosyl-diacetylchitobiosyl-L-asparagine (protein) (B2) + H2O → (alpha-D-mannosyl)5-beta-D-mannosyl-diacetylchitobiosyl-L-asparagine (protein) (B2) + mannose in the Golgi apparatus. MAR07318 (EC 3.2.1.113), encoded by MAN1A1 or MAN1C1 or MAN1B1 or MAN1A2. Closed in the default model.
- (alpha-D-mannosyl)5-beta-D-mannosyl-diacetylchitobiosyl-L-asparagine (protein) (B2) + H2O → (alpha-D-mannosyl)4-beta-D-mannosyl-diacetylchitobiosyl-L-asparagine (protein) + mannose in the Golgi apparatus. MAR07322 (EC 3.2.1.113), encoded by MAN1A1 or MAN1C1 or MAN1B1 or MAN1A2. Closed in the default model.
- glucosyl-(alpha-D-mannosyl)6-beta-D-mannosyl-diacetylchitobiosyl-L-asparagine (protein) + 2 H2O → (alpha-D-mannosyl)5-beta-D-mannosyl-diacetylchitobiosyl-L-asparagine (protein) (B1) + glucose + mannose in the Golgi apparatus. MAR07306, no gene assigned.
- (alpha-D-mannosyl)8-beta-D-mannosyl-diacetylchitobiosyl-L-asparagine (protein) + H2O → (alpha-D-mannosyl)7-beta-D-mannosyl-diacetylchitobiosyl-L-asparagine, isoform A (protein) + mannose in the Golgi apparatus. MAR07308 (EC 3.2.1.113), encoded by MAN1A1 or MAN1C1 or MAN1B1 or MAN1A2. Closed in the default model.
- (alpha-D-mannosyl)8-beta-D-mannosyl-diacetylchitobiosyl-L-asparagine (protein) + H2O → (alpha-D-mannosyl)7-beta-D-mannosyl-diacetylchitobiosyl-L-asparagine, isoform C (protein) + mannose in the Golgi apparatus. MAR07309 (EC 3.2.1.113), encoded by MAN1A1 or MAN1C1 or MAN1B1 or MAN1A2. Closed in the default model.
- (alpha-D-mannosyl)7-beta-D-mannosyl-diacetylchitobiosyl-L-asparagine, isoform C (protein) + H2O → (alpha-D-mannosyl)6-beta-D-mannosyl-diacetylchitobiosyl-L-asparagine (protein) (C) + mannose in the Golgi apparatus. MAR07314 (EC 3.2.1.113), encoded by MAN1A1 or MAN1C1 or MAN1B1 or MAN1A2. Closed in the default model.
- (alpha-D-mannosyl)7-beta-D-mannosyl-diacetylchitobiosyl-L-asparagine, isoform B (protein) + H2O → (alpha-D-mannosyl)6-beta-D-mannosyl-diacetylchitobiosyl-L-asparagine (protein) (B1) + mannose in the Golgi apparatus. MAR07311 (EC 3.2.1.113), encoded by MAN1A1 or MAN1C1 or MAN1B1 or MAN1A2. Closed in the default model.
- (alpha-D-mannosyl)6-beta-D-mannosyl-diacetylchitobiosyl-L-asparagine (protein) (B1) + H2O → (alpha-D-mannosyl)5-beta-D-mannosyl-diacetylchitobiosyl-L-asparagine (protein) (B1) + mannose in the Golgi apparatus. MAR07316 (EC 3.2.1.113), encoded by MAN1A1 or MAN1C1 or MAN1B1 or MAN1A2. Closed in the default model.
- (alpha-D-mannosyl)7-beta-D-mannosyl-diacetylchitobiosyl-L-asparagine, isoform B (protein) + H2O → (alpha-D-mannosyl)6-beta-D-mannosyl-diacetylchitobiosyl-L-asparagine (protein) (B2) + mannose in the Golgi apparatus. MAR07312 (EC 3.2.1.113), encoded by MAN1A1 or MAN1C1 or MAN1B1 or MAN1A2. Closed in the default model.
- H2O + PA6 → 6-deoxy-L-galactose + de-Fuc form of PA6 in the extracellular. MAR07580 (EC 3.2.1.51), encoded by FUCA2 or FUCA1. Closed in the default model.
- H2O + PA6 → 6-deoxy-L-galactose + de-Fuc form of PA6 in the lysosome. MAR07582 (EC 3.2.1.51), encoded by FUCA2 or FUCA1. Closed in the default model.
- de-Fuc form of PA6 + H2O → [protein]-L-asparagine + de-Fuc form of PA6 (wo peptide linkage) in the lysosome. MAR07574 (EC 3.5.1.26), encoded by AGA.
- de-Fuc form of PA6 (wo peptide linkage) + H2O → de-Fuc, GlcNAc removed PA6 (wo peptide linkage) + N-acetylglucosamine in the lysosome. MAR07575 (EC 3.2.1.96), encoded by ENGASE.
- de-Fuc, GlcNAc removed PA6 (wo peptide linkage) + 2 H2O → l2n2m2mn + 2 N-acetylneuraminate in the lysosome. MAR07576 (EC 3.4.16.5, 3.2.1.18, 3.2.1.23), encoded by CTSA or NEU2 or NEU3 or GLB1 or NEU4 or NEU1.
- 2 H2O + l2n2m2mn → 2 galactose + n2m2mn in the lysosome. MAR07577 (EC 3.1.6.4, 3.2.1.18, 3.2.1.23, 3.4.16.5), encoded by CTSA and GALNS and GLB1 and NEU1.
- 2 H2O + n2m2mn → (alpha-D-mannosyl)2-beta-D-mannosyl-N-acetylglucosamine + 2 N-acetylglucosamine in the lysosome. MAR07578 (EC 3.2.1.52), encoded by HEXB or HEXD or HEXA.
- (alpha-D-mannosyl)2-beta-D-mannosyl-N-acetylglucosamine + 2 H2O → beta-1,4-mannose-N-acetylglucosamine + 2 mannose in the lysosome. MAR07428 (EC 3.2.1.24), encoded by MAN2B2 or MAN2B1 or MAN2C1.
- beta-1,4-mannose-N-acetylglucosamine + H2O → mannose + N-acetylglucosamine in the lysosome. MAR07429 (EC 3.2.1.25), encoded by MANBA.
- H2O + n2m2nmasn → [protein]-L-asparagine + n2m2nm in the lysosome. MAR07585 (EC 3.5.1.26), encoded by AGA.
- H2O + n2m2nm → n2m2nmn + N-acetylglucosamine in the lysosome. MAR07586, encoded by ENGASE.
- 3 H2O + n2m2nmn → (alpha-D-mannosyl)2-beta-D-mannosyl-N-acetylglucosamine + 3 N-acetylglucosamine in the lysosome. MAR07587 (EC 3.2.1.52), encoded by HEXB or HEXD or HEXA.
- PPi + trans,trans,cis-geranyl-geranyl-pp → dimethylallyl-PP + farnesyl-PP in the cytosol. MAR01532 (EC 2.5.1.10), encoded by GGPS1 or FDPS. PMID 9741684, 9054372. Closed in the default model.
- farnesyl-PP + isopentenyl-pPP → PPi + trans,trans,cis-geranyl-geranyl-pp in the cytosol. Farnesyltranstransferase (Trans, Trans, Cis-Geranylgeranyl Diphosphate-Generating) (EC 6.3.2.17), no gene assigned. Closed in the default model.
- 16 isopentenyl-pPP + trans,trans,cis-geranyl-geranyl-pp → dehydrodolichol-diphosphate + 16 PPi in the cytosol. MAR07254 (EC 2.5.1.87), encoded by DHDDS. Closed in the default model.
- dehydrodolichol-diphosphate + H2O → dehydrodolichol-phosphate + H+ + Pi in the cytosol. MAR07258, no gene assigned. Closed in the default model.
- dehydrodolichol-phosphate + H2O → dehydrodolichol + Pi in the cytosol. MAR07259, no gene assigned. Closed in the default model.
- dehydrodolichol + H+ + NADPH → dolichol + NADP+ in the cytosol. MAR07260, no gene assigned. Closed in the default model.

Genes: GGPS1, FDPS, DHDDS, ALG10, DOLK, DPAGT1, ALG13, ALG14, ALG1, ALG2, ALG11, DPM1, DPM2, DPM3, ALG12, ALG3, ALG9, ALG5, ALG6, ALG8, ALG10B, RPN2, DAD1, STT3A, RPN1, DDOST, TUSC3, STT3B, MOGS, GANAB, MAN1A1, MAN1C1, MAN1B1, MAN1A2, MGAT1, MAN2A1, MAN2A2, MGAT2, MGAT3, MGAT4A, MGAT4B, MGAT4C, MGAT5, FUT8, B4GALT1, B4GALT2, B4GALT5, B4GALT3, ST6GAL1, ST6GAL2, MAN2B2, MAN2B1, MAN2C1, MANBA, AGA, ENGASE, CTSA, NEU2, NEU3, GLB1, NEU4, NEU1, GALNS, HEXB, HEXD, HEXA, FUCA2, FUCA1, DOLPP1